One subsystem of SRR9220252.asm1 (Gibbons-Lab/2021_microbiome_course_data), a genome-scale metabolic model of an organism or community that the file does not name: 159 reactions and 106 genes (part 2 of 2).
The model file names no subsystems; reactions are grouped by the subsystem or pathway that their identifiers have in BiGG, VMH, KEGG or MetaCyc, so a group may be only a fragment of its pathway.

81. Mannotriose transport via ABC transporter
   ATP [cytosol] + H2O [cytosol] + Mannotriose (beta-1,4) [extracellular space] → ADP [cytosol] + H+ [cytosol] + Mannotriose (beta-1,4) [cytosol] + Phosphate [cytosol]
   Genes: k141_15_71 and k141_51_26 and k141_53_19
   MetaNetX MNXR101398

82. D-mannose transport via PEP:Pyr PTS
   D-Mannose [extracellular space] + Phosphoenolpyruvate [cytosol] → D-Mannose 6-phosphate [cytosol] + Pyruvate [cytosol]
   Genes: k141_48_8
   MetaNetX MNXR101401

83. Melibiose transport via ABC system (import)
   ATP [cytosol] + H2O [cytosol] + Melibiose [extracellular space] → ADP [cytosol] + H+ [cytosol] + Melibiose [cytosol] + Phosphate [cytosol]
   Genes: k141_14_38
   MetaNetX MNXR138586

84. D-methionine transport via ABC system
   ATP [cytosol] + H2O [cytosol] + D-Methionine [extracellular space] → ADP [cytosol] + H+ [cytosol] + D-Methionine [cytosol] + Phosphate [cytosol]
   Genes: k141_38_60 or (k141_38_59 and k141_38_60) or (k141_38_60 and k141_6_6) or (k141_10_37 and k141_20_17 and k141_73_6) or (k141_38_59 and k141_38_60 and k141_38_61)
   Rhea 29767, 29768; MetaNetX MNXR101472

85. L-Methionine S-oxide transport via ABC system
   ATP [cytosol] + H2O [cytosol] + L-Methionine Sulfoxide [extracellular space] → ADP [cytosol] + H+ [cytosol] + L-Methionine Sulfoxide [cytosol] + Phosphate [cytosol]
   Genes: k141_38_59 or (k141_38_59 and k141_38_61)

86. L-Methionine R-oxide transport via ABC system
   ATP [cytosol] + H2O [cytosol] + L-methionine-R-sulfoxide [extracellular space] → ADP [cytosol] + H+ [cytosol] + L-methionine-R-sulfoxide [cytosol] + Phosphate [cytosol]
   Genes: k141_38_59 or (k141_38_59 and k141_38_61)

87. L methionine R oxide transport via ABC system
   ATP [cytosol] + H2O [cytosol] + L methionine R oxide [extracellular space] → ADP [cytosol] + H+ [cytosol] + L methionine R oxide [cytosol] + Phosphate [cytosol]
   Genes: k141_38_60 or (k141_10_37 and k141_20_17 and k141_73_6)
   MetaNetX MNXR101487

88. L methionine S oxide transport via ABC system
   ATP [cytosol] + H2O [cytosol] + L Methionine S oxide [extracellular space] → ADP [cytosol] + H+ [cytosol] + L Methionine S oxide [cytosol] + Phosphate [cytosol]
   Genes: k141_38_60 or (k141_10_37 and k141_20_17 and k141_73_6)
   MetaNetX MNXR101482

89. L-methionine transport via ABC system
   ATP [cytosol] + H2O [cytosol] + L-Methionine [extracellular space] → ADP [cytosol] + H+ [cytosol] + L-Methionine [cytosol] + Phosphate [cytosol]
   Genes: k141_10_37 or k141_20_17 or k141_38_59 or k141_38_60 or k141_53_3 or k141_73_5 or (k141_38_59 and k141_38_60) or (k141_10_37 and k141_20_17 and k141_73_6) or (k141_38_59 and k141_38_60 and k141_38_61)
   Rhea 29779, 29780; MetaNetX MNXR101489

90. D-Mannitol 1-phosphate transport (transport mechanism unknown - evidence from biolog data)
   D-Mannitol 1-phosphate [extracellular space] ⇌ D-Mannitol 1-phosphate [cytosol]

91. Mannitol transport via PEP:Pyr PTS
   D-Mannitol [extracellular space] + Phosphoenolpyruvate [cytosol] → D-Mannitol 1-phosphate [cytosol] + Pyruvate [cytosol]
   Genes: k141_48_8
   MetaNetX MNXR101677

92. Methanesulfonate transport via ABC system
   ATP [cytosol] + H2O [cytosol] + Methanesulfonate [extracellular space] → ADP [cytosol] + H+ [cytosol] + Methanesulfonate [cytosol] + Phosphate [cytosol]
   Genes: k141_63_9
   MetaNetX MNXR101741

93. Nickel transport via ABC system, EC 3.6.3.24
   ATP [cytosol] + H2O [cytosol] + Nickel [extracellular space] → ADP [cytosol] + H+ [cytosol] + Nickel [cytosol] + Phosphate [cytosol]
   Genes: k141_28_41 or k141_38_60 or k141_74_167 or (k141_15_72 and k141_28_41)
   Rhea 15557, 15558; MetaNetX MNXR101959

94. L phenylalanine reversible transport via proton symport
   H+ [extracellular space] + L-Phenylalanine [extracellular space] → H+ [cytosol] + L-Phenylalanine [cytosol]
   Genes: k141_42_21 or (k141_31_2 and k141_42_17)
   Rhea 28923, 28924; MetaNetX MNXR102635

95. Phosphate transport via ABC system, EC 3.6.3.27
   ATP [cytosol] + H2O [cytosol] + Phosphate [extracellular space] → ADP [cytosol] + H+ [cytosol] + 2 Phosphate [cytosol]
   Genes: k141_6_5 or k141_6_6 or k141_6_7 or (k141_6_5 and k141_6_6) or (k141_6_5 and k141_6_7) or (k141_6_5 and k141_6_6 and k141_6_7) or (k141_6_5 and k141_6_6 and k141_6_8) or (k141_6_5 and k141_6_6 and k141_6_7 and k141_6_8)
   Rhea 24440, 24441; MetaNetX MNXR102870

96. Propanoyl phosphate transport (transport mechanism unknown - evidence from biolog data)
   Propanoyl phosphate [extracellular space] ⇌ Propanoyl phosphate [cytosol]

97. Diphosphate transport in via ABC system
   ATP [cytosol] + H2O [cytosol] + Diphosphate [extracellular space] → ADP [cytosol] + H+ [cytosol] + Phosphate [cytosol] + Diphosphate [cytosol]
   Genes: k141_6_5
   MetaNetX MNXR103111

98. Diphosphate transporter,
   H+ [extracellular space] + Diphosphate [extracellular space] → H+ [cytosol] + Diphosphate [cytosol]
   Genes: k141_38_6

99. Tripeptide Opp3 transport
   ATP [cytosol] + H2O [cytosol] + Proline-histidine-glutamine tripeptide [extracellular space] → ADP [cytosol] + H+ [cytosol] + Phosphate [cytosol] + Proline-histidine-glutamine tripeptide [cytosol]
   Genes: k141_15_71 and k141_15_73 and k141_28_39

100. L-proline transport via ABC system
   ATP [cytosol] + H2O [cytosol] + L-Proline [extracellular space] → ADP [cytosol] + H+ [cytosol] + Phosphate [cytosol] + L-Proline [cytosol]
   Genes: k141_10_37 or k141_20_17 or k141_53_3 or k141_57_13 or k141_73_5
   Rhea 29815, 29816; MetaNetX MNXR103210

101. Putrescine transport via ABC system, EC 3.6.3.31
   ATP [cytosol] + H2O [cytosol] + Putrescine [extracellular space] → ADP [cytosol] + H+ [cytosol] + Phosphate [cytosol] + Putrescine [cytosol]
   Genes: k141_3_27 or k141_57_13 or k141_63_42 or k141_6_33 or (k141_59_107 and k141_6_33)
   Rhea 29995, 29996; MetaNetX MNXR103338

102. Agmatine/putrescine antiporter (periplasm)
   Agmatine [periplasm] + Putrescine [cytosol] ⇌ Agmatine [cytosol] + Putrescine [periplasm]
   Genes: k141_42_17
   MetaNetX MNXR95553

103. Riboflavin transport in via proton symport
   H+ [extracellular space] + Riboflavin C17H20N4O6 [extracellular space] → H+ [cytosol] + Riboflavin C17H20N4O6 [cytosol]
   Genes: k141_10_2
   MetaNetX MNXR104030

104. L-Rhamnose transport (transport mechanism unknown - evidence from biolog data)
   L-Rhamnose [extracellular space] ⇌ L-Rhamnose [cytosol]

105. L-rhamnose transport (ATP-dependent)
   ATP [cytosol] + H2O [cytosol] + L-Rhamnose [extracellular space] → ADP [cytosol] + H+ [cytosol] + Phosphate [cytosol] + L-Rhamnose [cytosol]
   Genes: k141_15_71 and k141_28_39 and k141_28_42
   MetaNetX MNXR104040

106. Tripeptide transport
   ATP [cytosol] + H2O [cytosol] + Serine-glutamine-glycine tripeptide [extracellular space] → ADP [cytosol] + H+ [cytosol] + Phosphate [cytosol] + Serine-glutamine-glycine tripeptide [cytosol]
   Genes: k141_15_71 and k141_15_73 and k141_28_39

107. L-serine transport via ABC system (periplasm)
   ATP [cytosol] + H2O [cytosol] + L-Serine [periplasm] → ADP [cytosol] + H+ [cytosol] + Phosphate [cytosol] + L-Serine [cytosol]
   Genes: k141_26_21 and k141_26_22 and k141_26_23 and k141_26_24
   MetaNetX MNXR104351

108. L serine reversible transport via proton symport
   H+ [extracellular space] + L-Serine [extracellular space] → H+ [cytosol] + L-Serine [cytosol]
   Genes: k141_42_17 or k141_42_21
   Rhea 28887, 28888; MetaNetX MNXR104352

109. SKMt2
   H+ [extracellular space] + Shikimate [extracellular space] → H+ [cytosol] + Shikimate [cytosol]
   Genes: k141_59_8
   Rhea 28971, 28972; MetaNetX MNXR104393

110. Siderophore Mediated Iron Acquisition: Staphyloferrin A transport via ABC
   ATP [cytosol] + H2O [cytosol] + Iron bound extracellular staphyloferrin B [extracellular space] → ADP [cytosol] + Fe2+ [cytosol] + H+ [cytosol] + Phosphate [cytosol] + Staphyloferrin B [cytosol]
   Genes: k141_41_3

111. STFRNBt
   Staphyloferrin B [cytosol] → Staphyloferrin B [extracellular space]

112. Siderophore Mediated Iron Acquisition: Staphyloferrin B transport via ABC
   ATP [cytosol] + H2O [cytosol] + Iron bound extracellular staphyloferrin A [extracellular space] → ADP [cytosol] + Fe2+ [cytosol] + H+ [cytosol] + Phosphate [cytosol] + Staphyloferrin A [cytosol]
   Genes: k141_41_3

113. Siderophore Mediated Iron Acquisition: Staphyloferrin A export
   ATP [cytosol] + H2O [cytosol] + Staphyloferrin A [cytosol] → ADP [cytosol] + H+ [cytosol] + Phosphate [cytosol] + Staphyloferrin A [extracellular space]
   Genes: k141_41_3

114. Spermidine transport via ABC system, EC 3.6.3.31
   ATP [cytosol] + H2O [cytosol] + Spermidine [extracellular space] → ADP [cytosol] + H+ [cytosol] + Phosphate [cytosol] + Spermidine [cytosol]
   Genes: k141_3_27 or k141_57_13 or k141_59_107 or k141_63_42 or k141_6_33
   Rhea 29999, 30000; MetaNetX MNXR104494

115. Sucrose ABC transporter (periplasm)
   ATP [cytosol] + H2O [cytosol] + Sucrose [periplasm] → ADP [cytosol] + H+ [cytosol] + Phosphate [cytosol] + Sucrose [cytosol]
   Genes: k141_37_11 and k141_59_107 and k141_70_1
   MetaNetX MNXR104639

116. Sucrose transport via PEP:Pyr PTS
   Phosphoenolpyruvate [cytosol] + Sucrose [extracellular space] → Pyruvate [cytosol] + Sucrose 6-phosphate [cytosol]
   Genes: k141_14_31 or k141_48_8 or (k141_14_31 and k141_48_8)
   MetaNetX MNXR104643

117. Sulfate transport via ABC system, EC 3.6.3.25
   ATP [cytosol] + H2O [cytosol] + Sulfate [extracellular space] → ADP [cytosol] + H+ [cytosol] + Phosphate [cytosol] + Sulfate [cytosol]
   Genes: k141_6_33 or k141_74_142 or (k141_26_40 and k141_6_33)
   Rhea 10192, 10193; MetaNetX MNXR104655

118. Sulfur diffusion
   Sulfur [extracellular space] ⇌ Sulfur [cytosol]
   Genes: none (spontaneous)
   MetaNetX MNXR138845

119. Tartrate/succinate antiporter
   Succinate [cytosol] + L-tartrate [extracellular space] ⇌ Succinate [extracellular space] + L-tartrate [cytosol]
   Rhea 29259, 29260; MetaNetX MNXR104723

120. Taurine transport via ABC system, EC 3.6.3.36
   ATP [cytosol] + H2O [cytosol] + Taurine [extracellular space] → ADP [cytosol] + H+ [cytosol] + Phosphate [cytosol] + Taurine [cytosol]
   Genes: k141_5_13 or k141_63_9
   Rhea 14613, 14614; MetaNetX MNXR104732

121. Thiamine transport via ABC system
   ATP [cytosol] + H2O [cytosol] + Thiamin [extracellular space] → ADP [cytosol] + H+ [cytosol] + Phosphate [cytosol] + Thiamin [cytosol]
   Genes: k141_74_77
   MetaNetX MNXR138862

122. L threonine reversible transport via proton symport
   H+ [extracellular space] + L-Threonine [extracellular space] → H+ [cytosol] + L-Threonine [cytosol]
   Genes: k141_42_21
   Rhea 28883, 28884; MetaNetX MNXR104850

123. Trehalose  transport via ABC system
   ATP [cytosol] + H2O [cytosol] + Trehalose [extracellular space] → ADP [cytosol] + H+ [cytosol] + Phosphate [cytosol] + Trehalose [cytosol]
   Genes: k141_14_38 or (k141_59_106 and k141_70_1)
   MetaNetX MNXR104930

124. Trehalose transport via PEP:Pyr PTS, EC 2.7.1.69
   Phosphoenolpyruvate [cytosol] + Trehalose [extracellular space] → Pyruvate [cytosol] + Alpha,alpha'-Trehalose 6-phosphate [cytosol]
   Genes: k141_48_8
   MetaNetX MNXR104931

125. L tryptophan reversible transport via proton symport
   H+ [extracellular space] + L-Tryptophan [extracellular space] → H+ [cytosol] + L-Tryptophan [cytosol]
   Genes: k141_42_17 or k141_42_21
   Rhea 28879, 28880; MetaNetX MNXR104950

126. Thiosulfate transport via ABC system, EC 3.6.3.25
   ATP [cytosol] + H2O [cytosol] + Thiosulfate [extracellular space] → ADP [cytosol] + H+ [cytosol] + Phosphate [cytosol] + Thiosulfate [cytosol]
   Genes: k141_74_142
   Rhea 29871, 29872; MetaNetX MNXR104964

127. L tyrosine reversible transport via proton symport
   H+ [extracellular space] + L-Tyrosine [extracellular space] → H+ [cytosol] + L-Tyrosine [cytosol]
   Genes: k141_42_17 or k141_42_21
   Rhea 28875, 28876; MetaNetX MNXR105003

128. Urate permease
   H+ [extracellular space] + Urate [extracellular space] → H+ [cytosol] + Urate [cytosol]
   Genes: k141_51_49
   MetaNetX MNXR105146

129. Uracil transport in via proton symport
   H+ [extracellular space] + Uracil [extracellular space] → H+ [cytosol] + Uracil [cytosol]
   Genes: k141_38_12
   Rhea 29239, 29240; MetaNetX MNXR105148

130. L-valine transport via ABC system
   ATP [cytosol] + H2O [cytosol] + L-Valine [extracellular space] → ADP [cytosol] + H+ [cytosol] + Phosphate [cytosol] + L-Valine [cytosol]
   Genes: k141_10_37 or k141_20_17 or k141_53_3 or k141_73_5 or (k141_26_21 and k141_26_22 and k141_26_23 and k141_26_24)
   Rhea 29803, 29804; MetaNetX MNXR105187

131. L valine reversible transport via proton symport
   H+ [extracellular space] + L-Valine [extracellular space] → H+ [cytosol] + L-Valine [cytosol]
   Genes: k141_14_67 or k141_22_45 or k141_74_156 or (k141_14_66 and k141_14_67)
   MetaNetX MNXR105188

132. Xanthine transport in via proton symport
   H+ [extracellular space] + Xanthine [extracellular space] → H+ [cytosol] + Xanthine [cytosol]
   Genes: k141_51_49
   Rhea 29663, 29664; MetaNetX MNXR105227

133. Xylotriose ABC transport
   ATP [cytosol] + H2O [cytosol] + Xylotriose [extracellular space] → ADP [cytosol] + H+ [cytosol] + Phosphate [cytosol] + Xylotriose [cytosol]
   Genes: k141_51_44
   MetaNetX MNXR105250

134. Oligo-xylan ABC transport
   ATP [cytosol] + H2O [cytosol] + Xylan (4 backbone units, 1 glcur side chain) [extracellular space] → ADP [cytosol] + H+ [cytosol] + Phosphate [cytosol] + Xylan (4 backbone units, 1 glcur side chain) [cytosol]
   Genes: k141_51_44 or (k141_15_71 and k141_28_39)
   MetaNetX MNXR105251

135. Xylobiose ABC transport
   ATP [cytosol] + H2O [cytosol] + Xylobiose [extracellular space] → ADP [cytosol] + H+ [cytosol] + Phosphate [cytosol] + Xylobiose [cytosol]
   Genes: k141_51_44
   MetaNetX MNXR105252

136. D-xylose transport via ABC system
   ATP [cytosol] + H2O [cytosol] + D-Xylose [extracellular space] → ADP [cytosol] + H+ [cytosol] + Phosphate [cytosol] + D-Xylose [cytosol]
   Genes: k141_51_44 or (k141_15_71 and k141_28_39) or (k141_20_3 and k141_26_54)
   Rhea 29899, 29900; MetaNetX MNXR105268

137. D-xylose transport in via proton symport
   H+ [extracellular space] + D-Xylose [extracellular space] → H+ [cytosol] + D-Xylose [cytosol]
   Genes: k141_14_30 or k141_37_11
   Rhea 28959, 28960; MetaNetX MNXR105271

138. Facilitated diffusion
   Folate [extracellular space] → Folate [cytosol]
   Genes: k141_10_2
   MetaNetX MNXR105408

139. Acetoin transport via ABC system
   R Acetoin [extracellular space] + ATP [cytosol] + H2O [cytosol] → R Acetoin [cytosol] + ADP [cytosol] + H+ [cytosol] + Phosphate [cytosol]
   Genes: k141_38_35 or (k141_74_140 and k141_74_142 and k141_74_45)
   MetaNetX MNXR95424

140. Acetoin efflux  via ABC system
   R Acetoin [cytosol] + ATP [cytosol] + H2O [cytosol] → R Acetoin [extracellular space] + ADP [cytosol] + H+ [cytosol] + Phosphate [cytosol]
   Genes: k141_74_140 and k141_74_142 and k141_74_45
   MetaNetX MNXR95425

141. Cadminum transport out via antiport
   Cadmium [cytosol] + H+ [extracellular space] + Potassium [extracellular space] → Cadmium [extracellular space] + H+ [cytosol] + Potassium [cytosol]
   Genes: k141_37_33
   MetaNetX MNXR96498

142. Potassium transport via uniport (facilitated diffusion)
   Potassium [extracellular space] ⇌ Potassium [cytosol]
   Genes: k141_70_10
   Rhea 29463, 29464; MetaNetX MNXR100950

143. Ammonium transport out via K+ antiport
   Potassium [cytosol] + Ammonium [extracellular space] → Potassium [extracellular space] + Ammonium [cytosol]
   Genes: k141_59_95
   MetaNetX MNXR101952

144. Zinc transport out via antiport
   H+ [extracellular space] + Potassium [extracellular space] + Zinc [cytosol] → H+ [cytosol] + Potassium [cytosol] + Zinc [extracellular space]
   Genes: k141_37_33
   MetaNetX MNXR105279

145. Zinc transport via ABC system, EC 3.6.3.5
   ATP [cytosol] + H2O [cytosol] + Zinc [extracellular space] → ADP [cytosol] + H+ [cytosol] + Phosphate [cytosol] + Zinc [cytosol]
   Genes: k141_41_2 or k141_48_10 or k141_53_15 or k141_5_13 or k141_74_167 or k141_74_45
   Rhea 29795, 29796; MetaNetX MNXR105281

146. Cobalt (Co+2) transport via diffusion (extracellular to cytoplasm)
   Co2+ [cytosol] ⇌ Co2+ [extracellular space]
   Genes: k141_15_7
   Rhea 28578, 28579; MetaNetX MNXR96821

147. Cobalt transport via ABC system
   ATP [cytosol] + Co2+ [extracellular space] + H2O [cytosol] → ADP [cytosol] + Co2+ [cytosol] + H+ [cytosol] + Phosphate [cytosol]
   Genes: k141_10_2 or k141_57_13 or k141_5_9 or k141_74_167 or k141_74_77
   Rhea 32779, 32780; MetaNetX MNXR96862

148. Copper transport via ABC system, EC 3.6.3.4
   ATP [cytosol] + Copper [extracellular space] + H2O [cytosol] → ADP [cytosol] + Copper [cytosol] + H+ [cytosol] + Phosphate [cytosol]
   Genes: k141_48_10
   Rhea 10376, 10377; MetaNetX MNXR96952

149. Copper export via ATPase, EC 3.6.3.4
   ATP [cytosol] + Copper [cytosol] + H2O [cytosol] → ADP [cytosol] + Copper [extracellular space] + H+ [cytosol] + Phosphate [cytosol]
   Genes: k141_48_10
   Rhea 10376, 10377; MetaNetX MNXR96950

150. Magnesium transport via ABC system, EC 3.6.3.2
   ATP [cytosol] + H2O [cytosol] + Magnesium [extracellular space] → ADP [cytosol] + H+ [cytosol] + Magnesium [cytosol] + Phosphate [cytosol]
   Genes: k141_15_7
   Rhea 10260, 10261; MetaNetX MNXR101505

151. Magnesium transport in/out via permease (no H+)
   Magnesium [cytosol] ⇌ Magnesium [extracellular space]
   Genes: k141_15_7
   Rhea 29827, 29828; MetaNetX MNXR101507

152. Manganese transport via ABC system, EC 3.6.3.35
   ATP [cytosol] + H2O [cytosol] + Manganese [extracellular space] → ADP [cytosol] + H+ [cytosol] + Manganese [cytosol] + Phosphate [cytosol]
   Genes: k141_22_58 or k141_41_2 or k141_74_45
   Rhea 17365, 17366; MetaNetX MNXR101680

153. T0034b, EC 3.6.3.35
   ATP [cytosol] + H2O [cytosol] + Manganese [cytosol] → ADP [cytosol] + H+ [cytosol] + Manganese [extracellular space] + Phosphate [cytosol]
   Genes: k141_41_2

154. Manganese transport in via proton symport
   H+ [extracellular space] + Manganese [extracellular space] → H+ [cytosol] + Manganese [cytosol]
   Genes: k141_63_56
   Rhea 29007, 29008; MetaNetX MNXR101681

155. Mn2t
   2 H+ [extracellular space] + Manganese [cytosol] → 2 H+ [cytosol] + Manganese [extracellular space]
   Genes: k141_63_56

156. Molybdate transport via ABC system, EC 3.6.3.29
   ATP [cytosol] + H2O [cytosol] + Molybdate [extracellular space] → ADP [cytosol] + H+ [cytosol] + Molybdate [cytosol] + Phosphate [cytosol]
   Genes: k141_53_15 or k141_57_13
   Rhea 22020, 22021; MetaNetX MNXR101689

157. T06232b, EC 3.6.3.29
   ATP [cytosol] + H2O [cytosol] + Molybdate [cytosol] → ADP [cytosol] + H+ [cytosol] + Molybdate [extracellular space] + Phosphate [cytosol]
   Genes: k141_53_15

158. D-ribose transport via ABC system, EC 3.6.3.17
   ATP [cytosol] + H2O [cytosol] + D-Ribose [extracellular space] → ADP [cytosol] + H+ [cytosol] + Phosphate [cytosol] + D-Ribose [cytosol]
   Genes: (k141_20_1 and k141_26_55) or (k141_20_2 and k141_26_55) or (k141_59_106 and k141_63_50) or (k141_59_106 and k141_70_1) or (k141_20_1 and k141_20_3 and k141_20_4) or (k141_20_1 and k141_20_4 and k141_26_55) or (k141_20_2 and k141_20_4 and k141_26_55) or (k141_26_40 and k141_37_10 and k141_70_1 and k141_70_29)
   Rhea 29903, 29904; MetaNetX MNXR104034

159. D ribose transport out via ABC system
   ATP [cytosol] + H2O [cytosol] + D-Ribose [cytosol] → ADP [cytosol] + H+ [cytosol] + Phosphate [cytosol] + D-Ribose [extracellular space]
   Genes: k141_20_1 and k141_20_4 and k141_26_55
   Rhea 29903, 29904; MetaNetX MNXR104035

Subsystem: Transport